SRR9274743.asm1 (Gibbons-Lab/2021_microbiome_course_data): Cofactor and Prosthetic Group Biosynthesis
Organism: an organism or community that the file does not name
124 reactions and 106 genes.
The model file names no subsystems; reactions are grouped by the subsystem or pathway that their identifiers have in BiGG, VMH, KEGG or MetaCyc, so a group may be only a fragment of its pathway.

1. 4-amino-4-deoxychorismate synthase, EC 2.6.1.85
   Chorismate + L-Glutamine => 4-amino-4-deoxychorismate + L-Glutamate  (cytosol)
   Genes: k141_1393_18 or k141_531_5 or k141_531_6 or (k141_1393_18 and k141_531_6) or (k141_531_5 and k141_531_6)
   Rhea 11672, 11673; KEGG R01716; MetaNetX MNXR95440

2. 4-aminobenzoate synthase, EC 4.1.3.38
   4-amino-4-deoxychorismate => 4-Aminobenzoate + H+ + Pyruvate  (cytosol)
   Genes: k141_1393_18 or k141_531_6
   Rhea 16201, 16202; KEGG R05553; MetaNetX MNXR95436

3. Dihydropteroate synthase, EC 2.5.1.15
   4-Aminobenzoate + 6-hydroxymethyl-dihydropterin pyrophosphate => Dihydropteroate + Diphosphate  (cytosol)
   Genes: k141_866_52
   Rhea 19949, 19950; KEGG R03067; MetaNetX MNXR140085

4. Dihydrofolate synthase, EC 6.3.2.12, 6.3.2.17
   ATP + Dihydropteroate + L-Glutamate => ADP + 7,8-Dihydrofolate + H+ + Phosphate  (cytosol)
   Genes: k141_1192_73
   Rhea 23584, 23585; KEGG R02237; MetaNetX MNXR140043

5. Dihydrofolate reductase, EC 1.5.1.3
   7,8-Dihydrofolate + H+ + NADPH <=> NADP+ + 5,6,7,8-Tetrahydrofolate  (cytosol)
   Genes: k141_1072_35 or k141_661_56 or k141_661_57
   Rhea 15009, 15010; KEGG R00939; MetaNetX MNXR97401

6. 1-deoxy-D-xylulose 5-phosphate synthase, EC 2.2.1.7
   Glyceraldehyde 3-phosphate + H+ + Pyruvate => CO2 + 1-deoxy-D-xylulose 5-phosphate  (cytosol)
   Genes: k141_106_24 or k141_1881_58
   Rhea 12605, 12606; KEGG R05636; MetaNetX MNXR97831

7. 1-deoxy-D-xylulose reductoisomerase, EC 1.1.1.267
   1-deoxy-D-xylulose 5-phosphate + H+ + NADPH => 2-C-methyl-D-erythritol 4-phosphate + NADP+  (cytosol)
   Genes: k141_619_35
   Rhea 13717, 13718; KEGG R05688; MetaNetX MNXR97830

8. 2-C-methyl-D-erythritol 4-phosphate cytidylyltransferase, EC 2.7.7.60
   2-C-methyl-D-erythritol 4-phosphate + CTP + H+ => 4-(cytidine 5'-diphospho)-2-C-methyl-D-erythritol + Diphosphate  (cytosol)
   Genes: k141_619_22 or k141_632_28 or k141_866_15
   Rhea 13429, 13430; KEGG R05633; MetaNetX MNXR96807

9. 4-(cytidine 5'-diphospho)-2-C-methyl-D-erythritol kinase, EC 2.7.1.148
   4-(cytidine 5'-diphospho)-2-C-methyl-D-erythritol + ATP => 2-phospho-4-(cytidine 5'-diphospho)-2-C-methyl-D-erythritol + ADP + H+  (cytosol)
   Genes: k141_828_86
   Rhea 18437, 18438; KEGG R05634; MetaNetX MNXR96558

10. 2-C-methyl-D-erythritol 2,4-cyclodiphosphate synthase, EC 4.6.1.12
   2-phospho-4-(cytidine 5'-diphospho)-2-C-methyl-D-erythritol => 2-C-methyl-D-erythritol 2,4-cyclodiphosphate + CMP  (cytosol)
   Genes: k141_619_22
   Rhea 23864, 23865; KEGG R05637; MetaNetX MNXR101424

11. 2C-methyl-D-erythritol 2,4 cyclodiphosphate dehydratase
   2-C-methyl-D-erythritol 2,4-cyclodiphosphate + NADH => 1-hydroxy-2-methyl-2-(E)-butenyl 4-diphosphate + H2O + NAD+  (cytosol)
   Genes: k141_721_31
   MetaNetX MNXR101448

12. 1-hydroxy-2-methyl-2-(E)-butenyl 4-diphosphate reductase (dmpp), EC 1.17.1.2
   1-hydroxy-2-methyl-2-(E)-butenyl 4-diphosphate + H+ + NADH => Dimethylallyl diphosphate + H2O + NAD+  (cytosol)
   Genes: k141_559_27 or k141_661_70
   MetaNetX MNXR97524

13. Dimethylallyltranstransferase, EC 2.5.1.1
   Dimethylallyl diphosphate + Isopentenyl diphosphate => Geranyl diphosphate + Diphosphate  (cytosol)
   Genes: k141_2132_108 or k141_661_67
   Rhea 22408, 22409; KEGG R01658; MetaNetX MNXR97512

14. Geranyltranstransferase, EC 2.5.1.10
   Geranyl diphosphate + Isopentenyl diphosphate => Farnesyl diphosphate + Diphosphate  (cytosol)
   Genes: k141_143_79 or k141_2132_108 or k141_661_67
   Rhea 19361, 19362; KEGG R02003; MetaNetX MNXR99634

15. Octaprenyl pyrophosphate synthase, EC 2.5.1.90
   Farnesyl diphosphate + 5 Isopentenyl diphosphate => All-trans-Octaprenyl diphosphate + 5 Diphosphate  (cytosol)
   Genes: k141_2132_108
   Rhea 27798, 27799; KEGG R09248; MetaNetX MNXR102153

16. 1,4-dihydroxy-2-naphthoate octaprenyltransferase
   1,4-Dihydroxy-2-naphthoate + All-trans-Octaprenyl diphosphate => 2-Demethylmenaquinone 8 + CO2 + H+ + Diphosphate  (cytosol)
   MetaNetX MNXR97406

17. Undecaprenyl diphosphate synthase, EC 2.5.1.31
   Farnesyl diphosphate + 8 Isopentenyl diphosphate + H+ => 8 Diphosphate + Undecaprenyl diphosphate  (cytosol)
   Genes: k141_143_79 or (k141_143_79 and k141_2132_108)
   MetaNetX MNXR105043

18. 1-hydroxy-2-methyl-2-(E)-butenyl 4-diphosphate reductase (ipdp), EC 1.17.1.2
   1-hydroxy-2-methyl-2-(E)-butenyl 4-diphosphate + H+ + NADH => H2O + Isopentenyl diphosphate + NAD+  (cytosol)
   Genes: k141_559_27
   MetaNetX MNXR100874

19. Pyridoxine 5'-phosphate synthase
   1-deoxy-D-xylulose 5-phosphate + NAD+ + O-Phospho-4-hydroxy-L-threonine => CO2 + 2 H2O + H+ + NADH + Pyridoxine 5'-phosphate + Phosphate  (cytosol)
   Genes: k141_559_10 or k141_866_20 or (k141_559_10 and k141_866_20)
   MetaNetX MNXR102439

20. Pyridoxine 5'-phosphate oxidase, EC 1.4.3.5
   O2 + Pyridoxine 5'-phosphate => Hydrogen peroxide + Pyridoxal 5'-phosphate  (cytosol)
   Genes: k141_619_64
   Rhea 15149, 15150; KEGG R00278; MetaNetX MNXR102438

21. D-alanine transaminase
   D-Alanine + Pyridoxal 5'-phosphate => Pyridoxamine 5'-phosphate + Pyruvate  (cytosol)
   Genes: k141_1279_6 or k141_828_36
   Rhea 28562, 28563; KEGG R01147; MetaNetX MNXR95697

22. Pyridoxamine 5'-phosphate oxidase, EC 1.4.3.5
   H2O + O2 + Pyridoxamine 5'-phosphate => Hydrogen peroxide + Ammonium + Pyridoxal 5'-phosphate  (cytosol)
   Genes: k141_619_64
   Rhea 15817, 15818; KEGG R00277; MetaNetX MNXR103355

23. Alanine transaminase
   L-Alanine + Pyridoxal 5'-phosphate => Pyridoxamine 5'-phosphate + Pyruvate  (cytosol)
   Genes: k141_1279_6 or k141_828_36
   Rhea 30023, 30024; MetaNetX MNXR95699

24. Pyridoxal 5-phosphate phosphatase, EC 3.1.3.74
   H2O + Pyridoxal 5'-phosphate => Phosphate + Pyridoxal  (cytosol)
   Genes: k141_502_5
   Rhea 20533, 20534; KEGG R00173; MetaNetX MNXR103368

25. Pyridoxal 5-phosphate synthase, EC 4.3.3.6
   Glyceraldehyde 3-phosphate + L-Glutamine + D-Ribulose 5-phosphate <=> L-Glutamate + 3 H2O + H+ + Phosphate + Pyridoxal 5'-phosphate  (cytosol)
   KEGG R07456; MetaNetX MNXR103369

26. Glutamyl-tRNA synthetase, EC 6.1.1.17, 6.1.1.24
   ATP + L-Glutamate + TRNA (Glu) => AMP + L-Glutamyl-tRNA(Glu) + Diphosphate  (cytosol)
   Genes: k141_14_105 or k141_594_30
   KEGG R05578; MetaNetX MNXR100295

27. Glutamyl-tRNA reductase, EC 1.2.1.70
   L-Glutamyl-tRNA(Glu) + H+ + NADPH => L-Glutamate 1-semialdehyde + NADP+ + TRNA (Glu)  (cytosol)
   KEGG R04109; MetaNetX MNXR100294

28. Glutamate-1-semialdehyde aminotransferase, EC 5.4.3.8
   L-Glutamate 1-semialdehyde <=> 5-Amino-4-oxopentanoate  (cytosol)
   Rhea 14265, 14266; KEGG R02272; MetaNetX MNXR99850

29. Porphobilinogen synthase, EC 4.2.1.24
   2 5-Amino-4-oxopentanoate => 2 H2O + H+ + Porphobilinogen  (cytosol)
   Rhea 24064, 24065; KEGG R00036; MetaNetX MNXR103095

30. O-Phospho-4-hydroxy-L-threonine:2-oxoglutarate aminotransferase, EC 2.6.1.52
   L-Glutamate + 2-Oxo-3-hydroxy-4-phosphobutanoate <=> 2-Oxoglutarate + O-Phospho-4-hydroxy-L-threonine  (cytosol)
   Genes: k141_502_12
   Rhea 16573, 16574; KEGG R05085; MetaNetX MNXR102169

31. 2-oxoglutarate decarboxylase, EC 4.1.1.71
   2-Oxoglutarate + H+ + Thiamine diphosphate => CO2 + Succinate semialdehyde-thiamin diphosphate anion  (cytosol)
   Genes: k141_411_35
   MetaNetX MNXR102244

32. 2-succinyl-6-hydroxy-2,4-cyclohexadiene 1-carboxylate synthase
   Isochorismate + Succinate semialdehyde-thiamin diphosphate anion => 2-Succinyl-6-hydroxy-2,4-cyclohexadiene-1-carboxylate + Pyruvate + Thiamine diphosphate  (cytosol)
   Genes: k141_411_35
   MetaNetX MNXR134497

33. O-succinylbenzoate-CoA synthase, EC 4.2.1.113
   2-Succinyl-6-hydroxy-2,4-cyclohexadiene-1-carboxylate => H2O + O-Succinylbenzoate  (cytosol)
   Rhea 10196, 10197; KEGG R04031; MetaNetX MNXR108605

34. O-succinylbenzoate-CoA ligase, EC 6.2.1.26
   ATP + CoA + O-Succinylbenzoate => AMP + Diphosphate + O-Succinylbenzoyl-CoA  (cytosol)
   Genes: k141_1259_25
   Rhea 17009, 17010; KEGG R04030; MetaNetX MNXR104612

35. 1,4-dihydroxy-2-napthoyl-CoA synthase
   H+ + O-Succinylbenzoyl-CoA => 1,4-dihydroxy-2-napthoyl-CoA + H2O  (cytosol)
   Genes: k141_411_36
   MetaNetX MNXR97412

36. 1,4-dihydroxy-2-napthoyl-CoA thioesterase
   1,4-dihydroxy-2-napthoyl-CoA + H2O => CoA + 1,4-Dihydroxy-2-naphthoate + H+  (cytosol)
   MetaNetX MNXR97413

37. Naphthoate synthase, EC 4.1.3.36
   O-Succinylbenzoyl-CoA => CoA + 1,4-Dihydroxy-2-naphthoate  (cytosol)
   Genes: k141_411_36
   Rhea 15525, 15526; KEGG R04150; MetaNetX MNXR102012

38. Thiamin pyrophosphatase, EC 3.6.1.-, 3.6.1.15
   H2O + Thiamine diphosphate => H+ + Phosphate + Thiamin monophosphate  (cytosol)
   Genes: k141_2132_45
   Rhea 27998, 27999; KEGG R00615; MetaNetX MNXR104756

39. Thiamine-phosphate kinase, EC 2.7.4.16
   ATP + Thiamin monophosphate => ADP + Thiamine diphosphate  (cytosol)
   Genes: k141_594_59
   Rhea 15913, 15914; KEGG R00617; MetaNetX MNXR104907

40. 2-succinyl-5-enolpyruvyl-6-hydroxy-3-cyclohexene-1-carboxylate synthase, EC 2.2.1.9
   2-Oxoglutarate + H+ + Isochorismate => 2-succinyl-5-enolpyruvyl-6-hydroxy-3-cyclohexene-1-carboxylate + CO2  (cytosol)
   Genes: k141_411_35
   Rhea 25593, 25594; KEGG R08165; MetaNetX MNXR104329

41. 2-succinyl-6-hydroxy-2,4-cyclohexadiene 1-carboxylate synthase, EC 4.2.99.20
   2-succinyl-5-enolpyruvyl-6-hydroxy-3-cyclohexene-1-carboxylate => 2-Succinyl-6-hydroxy-2,4-cyclohexadiene-1-carboxylate + Pyruvate  (cytosol)
   Genes: k141_411_35
   Rhea 25597, 25598; KEGG R08166; MetaNetX MNXR111742

42. 4-Hydroxy-L-threonine synthase, EC 4.2.3.1
   H2O + O-Phospho-4-hydroxy-L-threonine => 4-Hydroxy-L-threonine + Phosphate  (cytosol)
   Genes: k141_1026_3
   Rhea 30659, 30660; KEGG R05086; MetaNetX MNXR95024

43. 4-Hydroxy-L-threonine kinase, EC 2.7.1
   4-Hydroxy-L-threonine + ATP => ADP + H+ + O-Phospho-4-hydroxy-L-threonine  (cytosol)
   Rhea 28787, 28788; MetaNetX MNXR95023

44. Pyridoxine 5-phosphate phosphatase, EC 3.1.3.74
   H2O + Pyridoxine 5'-phosphate => Phosphate + Pyridoxine  (cytosol)
   Genes: k141_502_5
   Rhea 25112, 25113; KEGG R01911; MetaNetX MNXR102440

45. Pyridoxine kinase, EC 2.7.1.35
   ATP + Pyridoxine => ADP + H+ + Pyridoxine 5'-phosphate  (cytosol)
   Genes: k141_143_74
   Rhea 25108, 25109; KEGG R01909; MetaNetX MNXR103362

46. Thiazole phosphate synthesis
   ATP + L-Cysteine + 1-deoxy-D-xylulose 5-phosphate + L-Tyrosine => 4-Hydroxy-benzyl alcohol + 4-Methyl-5-(2-phosphoethyl)-thiazole + L-Alanine + AMP + CO2 + H2O + H+ + Diphosphate  (cytosol)
   Genes: k141_618_3 or k141_828_104 or k141_828_109 or k141_968_17 or (k141_828_109 and k141_968_17) or (k141_828_104 and k141_828_108 and k141_828_109) or (k141_828_102 and k141_828_104 and k141_828_108 and k141_828_109) or (k141_828_104 and k141_828_108 and k141_828_109 and k141_968_17)
   MetaNetX MNXR104858

47. Thiamine-phosphate diphosphorylase, EC 2.5.1.3
   2-Methyl-4-amino-5-hydroxymethylpyrimidine diphosphate + 4-Methyl-5-(2-phosphoethyl)-thiazole + H+ => Diphosphate + Thiamin monophosphate  (cytosol)
   Genes: k141_14_152 or k141_828_103
   Rhea 22328, 22329; KEGG R03223; MetaNetX MNXR104908

48. 8-amino-7-oxononanoate synthase, EC 2.3.1.47
   L-Alanine + H+ + Pimeloyl-CoA <=> 8-Amino-7-oxononanoate + CO2 + CoA  (cytosol)
   Genes: k141_1042_25 or k141_1259_85 or k141_1866_10
   Rhea 20712, 20713; KEGG R03210; MetaNetX MNXR95854

49. Adenosylmethionine-8-amino-7-oxononanoate transaminase, EC 2.6.1.62
   8-Amino-7-oxononanoate + S-Adenosyl-L-methionine <=> S-Adenosyl-4-methylthio-2-oxobutanoate + 7,8-Diaminononanoate  (cytosol)
   Genes: k141_1259_84
   Rhea 16861, 16862; KEGG R03231; MetaNetX MNXR95806

50. Dethiobiotin synthase, EC 6.3.3.3
   ATP + CO2 + 7,8-Diaminononanoate => ADP + Dethiobiotin + 3 H+ + Phosphate  (cytosol)
   Genes: k141_1259_88
   Rhea 15805, 15806; KEGG R03182; MetaNetX MNXR97180

51. Biotin synthase (ala-L producing)
   L-Cysteine + Dethiobiotin <=> L-Alanine + Biotin + 2 H+  (cytosol)
   Genes: k141_1259_83
   MetaNetX MNXR96341

52. Biotin synthase, EC 2.8.1.6
   Dethiobiotin + 2 Sulfur <=> Biotin + Hydrogen sulfide  (cytosol)
   Genes: k141_1259_83 or k141_618_4
   MetaNetX MNXR138148

53. Biotin synthase, EC 2.8.1.6
   S-Adenosyl-L-methionine + Dethiobiotin + Sulfur => Biotin + 5'-Deoxyadenosine + H+ + L-Methionine  (cytosol)
   Genes: k141_1259_83
   MetaNetX MNXR138149

54. 5'-deoxyadenosine nuclosidase
   5'-Deoxyadenosine + H2O => 5'-deoxyribose + Adenine  (cytosol)
   Genes: k141_143_51
   Rhea 29859, 29860; MetaNetX MNXR95069

55. DTBTST
   2 S-Adenosyl-L-methionine + Dethiobiotin + Sulfur => Biotin + 2 5'-Deoxyadenosine + 2 L-Methionine  (cytosol)
   Genes: k141_1259_83

56. Adenosyl cobinamide kinase, EC 2.7.1.156
   Adenosyl cobinamide + ATP => Adenosyl cobinamide phosphate + ADP + H+  (cytosol)
   Genes: k141_1042_10
   KEGG R05221; MetaNetX MNXR95465

57. S-adenosylmethione:2-demthylmenaquinole methyltransferase (menaquinone 8), EC 2.1.1.163
   2-Demethylmenaquinol 8 + S-Adenosyl-L-methionine => S-Adenosyl-L-homocysteine + H+ + Menaquinol 8  (cytosol)
   Genes: k141_559_68
   Rhea 30063, 30064; MetaNetX MNXR95819

58. 4-amino-2-methyl-5-phosphomethylpyrimidine synthetase
   5-amino-1-(5-phospho-D-ribosyl)imidazole + H2O + NAD+ => 4-Amino-2-methyl-5-phosphomethylpyrimidine + 2 Formate + 3 H+ + NADH  (cytosol)
   Genes: k141_828_105
   MetaNetX MNXR142626

59. Phosphomethylpyrimidine kinase, EC 2.7.4.7
   4-Amino-2-methyl-5-phosphomethylpyrimidine + ATP => 2-Methyl-4-amino-5-hydroxymethylpyrimidine diphosphate + ADP  (cytosol)
   Genes: k141_143_74 or k141_14_152
   MetaNetX MNXR143305

60. Aspartate 1-decarboxylase, EC 4.1.1.11, 4.1.1.15
   L-Aspartate + H+ => Beta-Alanine + CO2  (cytosol)
   Genes: k141_14_55 or k141_914_21
   Rhea 19497, 19498; KEGG R00489; MetaNetX MNXR96077

61. Pantothenate synthase, EC 6.3.2.1
   Beta-Alanine + ATP + (R)-Pantoate => AMP + H+ + (R)-Pantothenate + Diphosphate  (cytosol)
   Genes: k141_914_22
   Rhea 10912, 10913; KEGG R02473; MetaNetX MNXR102345

62. L-aspartate oxidase
   L-Aspartate + Ubiquinone-8 => H+ + Iminoaspartate + Ubiquinol-8  (cytosol)
   Genes: k141_2132_15
   Rhea 28683, 28684; MetaNetX MNXR96091

63. Quinolinate synthase, EC 2.5.1.72
   Dihydroxyacetone phosphate + Iminoaspartate => 2 H2O + Phosphate + Quinolinate  (cytosol)
   Genes: k141_2132_43
   Rhea 25888, 25889; KEGG R04292; MetaNetX MNXR103400

64. Nicotinate-nucleotide diphosphorylase (carboxylating), EC 2.4.2.19
   2 H+ + 5-Phospho-alpha-D-ribose 1-diphosphate + Quinolinate => CO2 + Nicotinate D-ribonucleotide + Diphosphate  (cytosol)
   Genes: k141_411_86
   Rhea 12733, 12734; KEGG R03348; MetaNetX MNXR101980

65. L-aspartate oxidase
   L-Aspartate + Menaquinone 8 => H+ + Iminoaspartate + Menaquinol 8  (cytosol)
   Genes: k141_2132_15
   Rhea 29191, 29192; MetaNetX MNXR96092

66. L-aspartate oxidase, EC 1.5.99
   L-Aspartate + Fumarate => H+ + Iminoaspartate + Succinate  (cytosol)
   Genes: k141_2132_15
   Rhea 30043, 30044; MetaNetX MNXR96093

67. L-aspartate oxidase, EC 1.4.3.16
   L-Aspartate + O2 => Hydrogen peroxide + H+ + Iminoaspartate  (cytosol)
   Genes: k141_2132_15
   Rhea 25876, 25877; KEGG R00481; MetaNetX MNXR96094

68. 6-carboxyhexanoate-CoA ligase, EC 6.2.1.14
   ATP + CoA + Pimelate => AMP + Pimeloyl-CoA + Diphosphate  (cytosol)
   Rhea 14781, 14782; KEGG R03209; MetaNetX MNXR96667

69. 3,4-Dihydroxy-2-butanone-4-phosphate synthase, EC 4.1.99.12
   D-Ribulose 5-phosphate => 3,4-dihydroxy-2-butanone 4-phosphate + Formate  (cytosol)
   Genes: k141_1072_20 or k141_641_18
   KEGG R07281; MetaNetX MNXR97178

70. Riboflavin synthase, EC 2.5.1.78, 2.5.1.9
   4-(1-D-Ribitylamino)-5-aminouracil + 3,4-dihydroxy-2-butanone 4-phosphate => 6,7-Dimethyl-8-(1-D-ribityl)lumazine + 2 H2O + Phosphate  (cytosol)
   Genes: k141_1259_27 or k141_911_9 or (k141_1259_27 and k141_911_9)
   KEGG R04457; MetaNetX MNXR97501

71. Riboflavin synthase, EC 2.5.1.9
   2 6,7-Dimethyl-8-(1-D-ribityl)lumazine => 4-(1-D-Ribitylamino)-5-aminouracil + Riboflavin C17H20N4O6  (cytosol)
   Genes: k141_1259_27 or k141_911_9 or (k141_1259_27 and k141_911_9)
   Rhea 20772, 20773; KEGG R00066; MetaNetX MNXR103430

72. Riboflavin kinase, EC 2.7.1.26
   ATP + Riboflavin C17H20N4O6 => ADP + FMN C17H19N4O9P + H+  (cytosol)
   Genes: k141_17_3
   Rhea 14357, 14358; KEGG R00549; MetaNetX MNXR103429

73. FMN adenylyltransferase, EC 2.7.7.2
   ATP + FMN C17H19N4O9P + H+ => FAD + Diphosphate  (cytosol)
   Genes: k141_17_3
   Rhea 17237, 17238; KEGG R00161; MetaNetX MNXR95501

74. 2,3-dihydroxybenzoylserine hydrolase
   2,3-dihydroxybenzoylserine + H2O => 2,3-Dihydroxybenzoate + L-Serine  (cytosol)
   MetaNetX MNXR97370

75. 2,3-dihydro-2,3-dihydroxybenzoate dehydrogenase, EC 1.3.1.28
   2,3-Dihydro-2,3-dihydroxybenzoate + NAD+ <=> 2,3-Dihydroxybenzoate + H+ + NADH  (cytosol)
   Genes: k141_1072_35
   Rhea 23824, 23825; KEGG R01505; MetaNetX MNXR97368

76. 1-Deoxy-D-xylulose kinase, EC 2.7.1
   ATP + 1-deoxy-D-xylulose => ADP + 1-deoxy-D-xylulose 5-phosphate + H+  (cytosol)
   Genes: k141_14_118
   Rhea 27990, 27991; MetaNetX MNXR97832

77. Erythrose 4-phosphate dehydrogenase, EC 1.2.1.72
   D-Erythrose 4-phosphate + H2O + NAD+ <=> 4-Phospho-D-erythronate + 2 H+ + NADH  (cytosol)
   Genes: k141_1849_48
   Rhea 12056, 12057; KEGG R01825; MetaNetX MNXR97842

78. Erythronate 4-phosphate (4per) dehydrogenase, EC 1.1.1.290
   4-Phospho-D-erythronate + NAD+ <=> H+ + NADH + 2-Oxo-3-hydroxy-4-phosphobutanoate  (cytosol)
   Genes: k141_2010_34 or k141_288_20
   Rhea 18829, 18830; KEGG R04210; MetaNetX MNXR102495

79. GDP diphosphokinase, EC 2.7.6.5
   ATP + GDP => AMP + H+ + Guanosine 3',5'-bis(diphosphate)  (cytosol)
   Genes: k141_1259_69 or k141_924_17
   Rhea 28098, 28099; MetaNetX MNXR100088

80. Guanosine-3',5'-bis(diphosphate) 3'-diphosphatase, EC 3.1.7.2
   H2O + Guanosine 3',5'-bis(diphosphate) => GDP + Diphosphate  (cytosol)
   Genes: k141_559_35 or k141_924_17
   Rhea 14253, 14254; KEGG R00336; MetaNetX MNXR103109

81. Glutathione oxidoreductase, EC 1.8.1.7
   Oxidized glutathione + H+ + NADPH <=> 2 Reduced glutathione + NADP+  (cytosol)
   Genes: k141_411_30
   Rhea 11740, 11741; KEGG R00115; MetaNetX MNXR100098

82. Glutathione hydralase (periplasmic), EC 3.4.19.13
   Reduced glutathione + H2O => Cys Gly + L-Glutamate  (periplasm)
   Rhea 28807, 28808; KEGG R00494; MetaNetX MNXR100136

83. GTP cyclohydrolase I, EC 3.5.4.16
   GTP + H2O => 2-Amino-4-hydroxy-6-(erythro-1,2,3-trihydroxypropyl)dihydropteridine triphosphate + Formate + H+  (cytosol)
   Genes: k141_866_7
   Rhea 17473, 17474; KEGG R00424; MetaNetX MNXR100453

84. Dihydroneopterin triphosphate pyrophosphatase, EC 3.6.1.67
   2-Amino-4-hydroxy-6-(erythro-1,2,3-trihydroxypropyl)dihydropteridine triphosphate + H2O => Dihydroneopterin monophosphate + H+ + Diphosphate  (cytosol)
   Genes: k141_1261_13 or k141_1816_14 or k141_860_16 or k141_914_18 or k141_972_4
   Rhea 25302, 25303; KEGG R04638; MetaNetX MNXR97680

85. Dihydroneopterin monophosphate dephosphorylase, EC 3.6.1.-
   Dihydroneopterin monophosphate + H2O => Dihydroneopterin + Phosphate  (cytosol)
   Genes: k141_1362_25 or k141_1816_14 or k141_860_16 or k141_972_4
   Rhea 25306, 25307; KEGG R04621; MetaNetX MNXR126238

86. Dihydroneopterin aldolase reversible, EC 4.1.2.25
   Dihydroneopterin <=> 6-hydroxymethyl dihydropterin + Glycolaldehyde  (cytosol)
   Genes: k141_1362_37 or k141_828_28
   Rhea 10540, 10541; KEGG R03504; MetaNetX MNXR125603

87. 6-hydroxymethyl-dihydropterin pyrophosphokinase, EC 2.7.6.3
   6-hydroxymethyl dihydropterin + ATP => 6-hydroxymethyl-dihydropterin pyrophosphate + AMP + H+  (cytosol)
   Genes: k141_2132_73 or k141_866_52
   Rhea 11412, 11413; KEGG R03503; MetaNetX MNXR100694

88. GTP cyclohydrolase II (25drapp), EC 3.5.4.25
   GTP + 3 H2O => 2,5-Diamino-6-(ribosylamino)-4-(3H)-pyrimidinone 5'-phosphate + Formate + 2 H+ + Diphosphate  (cytosol)
   Genes: k141_641_18
   Rhea 23704, 23705; KEGG R00425; MetaNetX MNXR100455

89. Diaminohydroxyphosphoribosylaminopryrimidine deaminase (25drapp), EC 3.5.4.26
   2,5-Diamino-6-(ribosylamino)-4-(3H)-pyrimidinone 5'-phosphate + H2O + H+ => 5-Amino-6-(5'-phosphoribosylamino)uracil + Ammonium  (cytosol)
   Genes: k141_143_81
   Rhea 21868, 21869; KEGG R03459; MetaNetX MNXR97435

90. 5-amino-6-(5-phosphoribosylamino)uracil reductase, EC 1.1.1.193
   5-Amino-6-(5'-phosphoribosylamino)uracil + H+ + NADPH => 5-Amino-6-(5'-phosphoribitylamino)uracil + NADP+  (cytosol)
   Genes: k141_143_81
   Rhea 17845, 17846; KEGG R03458; MetaNetX MNXR95898

91. Pyrimidine phosphatase, EC 3.1.3.-, 3.1.3.104
   5-Amino-6-(5'-phosphoribitylamino)uracil + H2O => 4-(1-D-Ribitylamino)-5-aminouracil + Phosphate  (cytosol)
   Genes: k141_2009_19 or (k141_1259_27 and k141_911_9)
   Rhea 25197, 25198; KEGG R07280; MetaNetX MNXR96145

92. GTP diphosphokinase, EC 2.7.6.5
   ATP + GTP => AMP + Guanosine 3'-diphosphate 5'-triphosphate + H+  (cytosol)
   Genes: k141_1259_69 or k141_924_17
   Rhea 22088, 22089; KEGG R00429; MetaNetX MNXR100457

93. Guanosine 3'-diphosphate 5'-triphosphate 3'-diphosphatase, EC 3.1.7.2
   Guanosine 3'-diphosphate 5'-triphosphate + H2O => GTP + Diphosphate  (cytosol)
   Genes: k141_559_35 or k141_924_17
   Rhea 33055, 33056; MetaNetX MNXR100094

94. Hydroxyethylthiazole kinase, EC 2.7.1.50
   4-Methyl-5-(2-hydroxyethyl)-thiazole + ATP => 4-Methyl-5-(2-phosphoethyl)-thiazole + ADP + H+  (cytosol)
   Genes: k141_618_3 or k141_828_103 or k141_866_16
   Rhea 24212, 24213; KEGG R04448; MetaNetX MNXR100611

95. Hydroxymethylpyrimidine kinase (ATP), EC 2.7.1.49
   4-Amino-5-hydroxymethyl-2-methylpyrimidine + ATP => 4-Amino-2-methyl-5-phosphomethylpyrimidine + ADP + H+  (cytosol)
   Genes: k141_14_152
   MetaNetX MNXR143164

96. Isochorismate synthase, EC 5.4.4.2
   Chorismate <=> Isochorismate  (cytosol)
   Genes: k141_411_34 or k141_411_35
   Rhea 18985, 18986; KEGG R01717; MetaNetX MNXR100784

97. Isochorismatase, EC 3.3.2.1
   H2O + Isochorismate => 2,3-Dihydro-2,3-dihydroxybenzoate + Pyruvate  (cytosol)
   Rhea 11112, 11113; KEGG R03037; MetaNetX MNXR100785

98. 3-methyl-2-oxobutanoate hydroxymethyltransferase, EC 2.1.2.11
   3-Methyl-2-oxobutanoate + H2O + 5,10-Methylenetetrahydrofolate => 2-Dehydropantoate + 5,6,7,8-Tetrahydrofolate  (cytosol)
   Genes: k141_1259_52
   Rhea 11824, 11825; KEGG R01226; MetaNetX MNXR101702

99. 2-dehydropantoate 2-reductase, EC 1.1.1.169
   2-Dehydropantoate + H+ + NADPH => NADP+ + (R)-Pantoate  (cytosol)
   Genes: k141_559_52
   Rhea 16233, 16234; KEGG R02472; MetaNetX MNXR97779

100. NAD diphosphatase, EC 3.6.1.22, 3.6.1.9
   H2O + NAD+ => AMP + 2 H+ + NMN  (cytosol)
   Genes: k141_828_2 or k141_914_18
   Rhea 11800, 11801; KEGG R00103; MetaNetX MNXR101861

101. Nicotinamide-nucleotide adenylyltransferase, EC 2.7.7.1, 2.7.7.18
   ATP + H+ + NMN => NAD+ + Diphosphate  (cytosol)
   Genes: k141_619_26
   Rhea 21360, 21361; KEGG R00137; MetaNetX MNXR95841

102. Nicotinamide-nucleotide amidase, EC 3.5.1.42
   H2O + NMN => Ammonium + Nicotinate D-ribonucleotide  (cytosol)
   Genes: k141_2017_29
   Rhea 12400, 12401; KEGG R02322; MetaNetX MNXR101969

103. NAD kinase, EC 2.7.1.23
   ATP + NAD+ => ADP + H+ + NADP+  (cytosol)
   Genes: k141_866_21
   Rhea 18629, 18630; KEGG R00104; MetaNetX MNXR101882

104. NAD synthase (nh3), EC 6.3.1.5, 6.3.5.1
   ATP + Deamino-NAD+ + Ammonium => AMP + H+ + NAD+ + Diphosphate  (cytosol)
   Genes: k141_1192_125
   Rhea 21188, 21189; KEGG R00189; MetaNetX MNXR101897

105. Nicotinamidase, EC 3.5.1.19
   H2O + Nicotinamide => Nicotinate + Ammonium  (cytosol)
   Genes: k141_1520_1
   Rhea 14545, 14546; KEGG R01268; MetaNetX MNXR101977

106. Phosphopantothenate-cysteine ligase, EC 6.3.2.5
   D-4'-Phosphopantothenate + CTP + L-Cysteine => N-((R)-4-Phosphopantothenoyl)-L-cysteine + CMP + H+ + Diphosphate  (cytosol)
   Genes: k141_914_31
   Rhea 19397, 19398; KEGG R04231; MetaNetX MNXR103119

107. Phosphopantothenoylcysteine decarboxylase, EC 4.1.1.36
   N-((R)-4-Phosphopantothenoyl)-L-cysteine + H+ => CO2 + Pantetheine 4'-phosphate  (cytosol)
   Genes: k141_914_31
   Rhea 16793, 16794; KEGG R03269; MetaNetX MNXR103098

108. Pantetheine-phosphate adenylyltransferase, EC 2.7.7.3
   ATP + H+ + Pantetheine 4'-phosphate => Dephospho-CoA + Diphosphate  (cytosol)
   Genes: k141_2132_131
   Rhea 19801, 19802; KEGG R03035; MetaNetX MNXR95892

109. Dephospho-CoA kinase, EC 2.7.1.24
   ATP + Dephospho-CoA => ADP + CoA + H+  (cytosol)
   Genes: k141_3_17
   Rhea 18245, 18246; KEGG R00130; MetaNetX MNXR97762

110. Pyridoxamine kinase, EC 2.7.1.35
   ATP + Pyridoxamine => ADP + H+ + Pyridoxamine 5'-phosphate  (cytosol)
   Genes: k141_143_74
   Rhea 25104, 25105; KEGG R02493; MetaNetX MNXR103357

111. Ribosylnicotinamide kinase, EC 2.7.1.22
   ATP + N Ribosylnicotinamide => ADP + H+ + NMN  (cytosol)
   Rhea 14017, 14018; KEGG R02324; MetaNetX MNXR104069

112. L threonine phosphate decarboxylase, EC 4.1.1.81
   H+ + L-Threonine O-3-phosphate => D-1-Aminopropan-2-ol O-phosphate + CO2  (cytosol)
   Genes: k141_106_9 or k141_14_88
   Rhea 11492, 11493; KEGG R06530; MetaNetX MNXR104843

113. Tyrosine lyase, EC 4.1.99.19
   S-Adenosyl-L-methionine + NADPH + L-Tyrosine => P-Cresol + 5'-Deoxyadenosine + Dehydroglycine + H+ + L-Methionine + NADP+  (cytosol)
   Genes: k141_828_104
   Rhea 26361, 26362; MetaNetX MNXR104993

114. Uroporphyrinogen-III synthase, EC 4.2.1.75
   Hydroxymethylbilane => H2O + Uroporphyrinogen III  (cytosol)
   Genes: k141_1661_10
   Rhea 18965, 18966; KEGG R03165; MetaNetX MNXR105139

115. Uroporphyrinogen methyltransferase, EC 2.1.1.107
   2 S-Adenosyl-L-methionine + Uroporphyrinogen III => 2 S-Adenosyl-L-homocysteine + Dihydrosirohydrochlorin + H+  (cytosol)
   Genes: k141_1661_10
   Rhea 32459, 32460; KEGG R03194; MetaNetX MNXR105137

116. Sirohydrochlorin dehydrogenase (NAD), EC 1.3.1.76
   Dihydrosirohydrochlorin + NAD+ => H+ + NADH + Sirohydrochlorin  (cytosol)
   Genes: k141_1661_10
   Rhea 15613, 15614; KEGG R03947; MetaNetX MNXR104373

117. Sirohydrochlorin ferrochelatase, EC 4.99.1.4
   Fe2+ + Sirohydrochlorin => 3 H+ + Siroheme  (cytosol)
   Genes: k141_1661_10
   Rhea 24360, 24361; KEGG R02864; MetaNetX MNXR104375

118. Uroporphyrinogen decarboxylase (uroporphyrinogen III), EC 4.1.1.37
   4 H+ + Uroporphyrinogen III => 4 CO2 + Coproporphyrinogen III  (cytosol)
   Rhea 19865, 19866; KEGG R03197; MetaNetX MNXR105140

119. Coproporphyrinogen oxidase (O2 required), EC 1.3.3.3
   Coproporphyrinogen III + 2 H+ + O2 => 2 CO2 + 2 H2O + Protoporphyrinogen IX  (cytosol)
   Genes: k141_1362_53
   Rhea 18257, 18258; KEGG R03220; MetaNetX MNXR96880

120. Protoporphyrinogen oxidase (aerobic), EC 1.3.3.4
   1.5 O2 + Protoporphyrinogen IX => 3 H2O + Protoporphyrin  (cytosol)
   Genes: k141_143_82
   MetaNetX MNXR103128

121. Ferrochelatase, EC 4.99.1.1
   Fe2+ + Protoporphyrin => 2 H+ + Protoheme  (cytosol)
   Rhea 22584, 22585; KEGG R00310; MetaNetX MNXR99471

122. Oxygen Independent coproporphyrinogen-III oxidase, EC 1.3.98.3, 1.3.99.22
   2 S-Adenosyl-L-methionine + Coproporphyrinogen III => 2 CO2 + 2 5'-Deoxyadenosine + 2 L-Methionine + Protoporphyrinogen IX  (cytosol)
   Genes: k141_1362_53
   Rhea 15425, 15426; KEGG R06895; MetaNetX MNXR96881

123. Iron-sulfur cluster damage (peroxide, spontaneous)
   2 [4Fe-4S] iron-sulfur cluster + Hydrogen peroxide + 2 H+ => 2 [3Fe-4S] damaged iron-sulfur cluster + 2 Iron (Fe3+) + 2 H2O  (cytosol)
   Genes: none (spontaneous)
   MetaNetX MNXR99585

124. Iron-sulfur cluster repair
   [3Fe-4S] damaged iron-sulfur cluster + Fe2+ => [4Fe-4S] iron-sulfur cluster  (cytosol)
   Genes: k141_1205_13
   MetaNetX MNXR99587